One subsystem of B. burgdorferi B31 (pjgwynne/iBB151), a genome-scale metabolic model of an organism or community that the file does not name: 6 reactions and 5 genes.
The model file names no subsystems; reactions are grouped by the subsystem or pathway that their identifiers have in BiGG, VMH, KEGG or MetaCyc, so a group may be only a fragment of its pathway.

reaction | equation | compartment | EC | gene rule | PMID
Phosphatidate cytidylyltransferase | CTP + dipalmmitoyl phosphatidic acid -> CDP-diacylglycerol + diphosphate | cytosol | 2.7.7.41 | BB_0119 | -
phosphatidylcholine synthase | CDP-diacylglycerol + choline -> CMP + H+ + dipalmityl phosphatidylcholine | cytosol | 2.7.8.24 | BB_0249 | -
CDP-diacylglycerol glycerol-3-phosphate 3-phosphatidyltransferase;phosphatidylglycerophosphate synthase;CDP-diacylglycerol--glycerol-3-phosphate 3-phosphatidyltransferase;phosphatidylglycerolphosphate synthase | CDP-diacylglycerol + sn-glycerol 3-phosphate -> CMP + H+ + dipalmitoyl phosphatidylglycerol | cytosol | 2.7.8.5 | BB_0721 | -
glycerol-3-phosphate dehydrogenase;glycerol-3-phosphate dehydrogenase (NAD-dependent);glycerol 3-phosphate dehydrogenase | glycerone phosphate + H+ + NADH <-> NAD+ + sn-glycerol 3-phosphate | cytosol | 1.1.1.8 | BB_0368 | -
sn-Glycerol-3-phosphate:(acceptor) 2-oxidoreductase | FAD + sn-glycerol 3-phosphate <-> FADH + glycerone phosphate | cytosol | 1.1.5.3 | BB_0243 | -
glycerol-3-phosphate dehydrogenase | glycerone phosphate + H+ + NADPH -> NADP+ + sn-glycerol 3-phosphate | cytosol | 1.1.1.94 | BB_0368 | -

Subsystem: Glycerophospholipid metabolism